AGORA2 Escherichia coli P0299917 1: NAD metabolism
Organism: Escherichia coli P0299917 1
18 reactions and 16 genes.

1. L-aspartate oxidase, EC 1.4.3.16
   L-aspartate + H2O + O2 => Hydrogen peroxide + Ammonium + Oxaloacetate  (cytosol)
   Genes: ECP02999171_RS16475

2. L-aspartate oxidase, EC 1.4.3.16
   L-aspartate + Fumarate => H+ + Iminoaspartate + Succinate  (cytosol)

3. quinolinate synthase, EC 4.1.99.-
   Dihydroxyacetone phosphate + Iminoaspartate => 2 H2O + phosphate + quinolinate(2-)  (cytosol)
   Genes: 1116047.3.902.peg

4. Nicotinate-Nucleotide Diphosphorylase (Carboxylating), EC 2.4.2.19
   2 H+ + 5-Phospho-alpha-D-ribose 1-diphosphate + quinolinate(2-) => CO2 + Nicotinate D-ribonucleotide + Diphosphate  (cytosol)
   Genes: 1116047.3.262.peg

5. Nicotinate-Nucleotide Adenylyltransferase, EC 2.7.7.1, 2.7.7.18
   ATP + H+ + Nicotinate D-ribonucleotide => Deamino-NAD+ + Diphosphate  (cytosol)
   Genes: 1116047.3.1944_4.peg

6. NAD synthase (nh3), EC 6.3.1.5, 6.3.5.1
   ATP + Deamino-NAD+ + Ammonium => AMP + H+ + NAD+ + Diphosphate  (cytosol)
   Genes: 1116047.3.2297.peg

7. Nicotinate-nucleotide dimethylbenzimidazole phosphoribosyltransferase, EC 2.4.2.21
   5,6-Dimethylbenzimidazole + Nicotinate D-ribonucleotide => N1-(5-Phospho-alpha-D-ribosyl)-5,6-dimethylbenzimidazole + H+ + Nicotinate  (cytosol)
   Genes: ECP02999171_RS13000

8. NAPRTase, EC 2.4.2.11
   H+ + Nicotinate + 5-Phospho-alpha-D-ribose 1-diphosphate => Nicotinate D-ribonucleotide + Diphosphate  (cytosol)
   Genes: ECP02999171_RS06045

9. Nicotinate D-Ribonucleotide Phosphohydrolase, EC 3.1.3.-, 3.1.3.5
   H2O + Nicotinate D-ribonucleotide => Nicotinate D-ribonucleoside + phosphate  (cytosol)
   Genes: ECP02999171_RS03460

10. nucleotide phosphatase, EC 2.4.2.1
   H+ + Nicotinate + alpha-D-Ribose 1-phosphate <=> Nicotinate D-ribonucleoside + phosphate  (cytosol)
   Genes: ECP02999171_RS00690

11. L-aspartate oxidase, EC 1.4.3.16
   L-aspartate + O2 => Hydrogen peroxide + H+ + Iminoaspartate  (cytosol)
   Genes: 1116047.3.3278.peg

12. NAD Kinase, EC 2.7.1.23
   ATP + NAD+ => ADP + H+ + NADP+  (cytosol)
   Genes: ECP02999171_RS16975

13. NAD kinase (dTTP), EC 2.7.1.23
   dTTP + NAD+ => dTDP + H+ + NADP+  (cytosol)
   Genes: ECP02999171_RS16975

14. nicotinamide-nucleotide adenylyltransferase, EC 2.7.7.1, 2.7.7.18
   ATP + H+ + NMN => NAD+ + Diphosphate  (cytosol)
   Genes: ECP02999171_RS00720

15. NMN phosphatase, EC 3.1.3.2
   ADP + H+ + NMN => ATP + N-Ribosylnicotinamide  (cytosol)
   Genes: ECP02999171_RS00720

16. Purine-Nucleoside Phosphorylase, EC 2.4.2.-, 2.4.2.1
   phosphate + N-Ribosylnicotinamide <=> H+ + Nicotinamide + alpha-D-Ribose 1-phosphate  (cytosol)
   Genes: ECP02999171_RS00690

17. nicotinamidase, EC 3.5.1.19
   H2O + Nicotinamide => Nicotinate + Ammonium  (cytosol)
   Genes: ECP02999171_RS11715

18. NAD(P) transhydrogenase (B-specific), EC 1.6.1.1
   NAD+ + NADPH <=> NADH + NADP+  (cytosol)
   Genes: ECP02999171_RS25030 or ECP02999171_RS10840 or ECP02999171_RS10835

Genes: ECP02999171_RS16475, 1116047.3.3278.peg, ECP02999171_RS16975, 1116047.3.2297.peg, ECP02999171_RS06045, ECP02999171_RS00720, ECP02999171_RS11715, 1116047.3.1944_4.peg, ECP02999171_RS13000, 1116047.3.262.peg, ECP02999171_RS00690, ECP02999171_RS03460, 1116047.3.902.peg, ECP02999171_RS25030, ECP02999171_RS10840, ECP02999171_RS10835